One subsystem of iCN718 strain model 509170.6, a genome-scale metabolic model of Acinetobacter baumannii strain 509170.6: 8 reactions and 10 genes.

1. TAM2
   Dodecanoyl-ACP + FADH2 + O2 ⇌ Acyl carrier protein + Beta hydroxy dodecanoic acid + FAD  (cytosol)
   Genes: ABAYE2014

2. TAM1
   Dodecanoyl-ACP + O2 + Rubredoxin reduced ⇌ Acyl carrier protein + Beta hydroxy dodecanoic acid + Rubredoxin oxidized  (cytosol)
   Genes: ABAYE2014

3. TAM3
   O2 + Rubredoxin reduced + Tetradecanoyl-ACP ⇌ Acyl carrier protein + Beta hydroxy tetradecanoic acid + Rubredoxin oxidized  (cytosol)
   Genes: ABAYE2014

4. TAM4
   FADH2 + O2 + Tetradecanoyl-ACP ⇌ Acyl carrier protein + Beta hydroxy tetradecanoic acid + FAD  (cytosol)
   Genes: ABAYE2014

5. Rubredoxin oxidoreductase
   NADH + 2 Rubredoxin oxidized ⇌ H+ + NAD+ + 2 Rubredoxin reduced  (cytosol)
   Genes: ABAYE2799

6. TAM5
   Alkane + O2 + Rubredoxin reduced ⇌ Primary alcohol + Rubredoxin oxidized  (cytosol)
   Genes: ABAYE2014

7. ALCDHYD
   NAD+ + Primary alcohol ⇌ Aldehyde + NADH  (cytosol)
   Genes: ABAYE0763 or ABAYE1463 or ABAYE1522 or p2ABAYE0004 or p3ABAYE0020 or p3ABAYE0024

8. ALDDHYD
   Aldehyde + NAD+ ⇌ 0.041 Beta hydroxy dodecanoic acid + 0.015 Decanoic acid + 0.048 Dodecanoic acid + 0.017 Heptadecanoic acid + 0.016 Heptadecenoic acid + 0.281 Hexadecanoic acid + 0.192 Hexadecenoic acid + NADH + 0.008 Octadecanoic acid + 0.375 Octadecenoic acid + 0.003 Pentadecanoic acid + 0.003 Tetradecanoic acid  (cytosol)
   Genes: ABAYE1028 or ABAYE1460

Genes: ABAYE2799, ABAYE2014, ABAYE0763, ABAYE1463, ABAYE1522, p2ABAYE0004, p3ABAYE0020, p3ABAYE0024, ABAYE1028, ABAYE1460

Subsystem: Fatty acid metabolism